Fatty acid metabolism in an organism or community that the file does not name (part 4 of 10)
Subsystem of iPicre1230 (pnnl/p_celeri_GEM), a genome-scale metabolic model of an organism or community that the file does not name. It holds 2265 reactions and 159 genes.

- 12dgr1619Z1829Z12Z + UDP-galactose => 2 H+ + mgdg1619Z1829Z12Z + UDP in the chloroplast. MGDG1619Z1829Z12Z_SYN, encoded by Pren_g00737.
- mgdg1619Z1829Z12Z + UDP-galactose => dgdg1619Z1829Z12Z + UDP in the chloroplast. DGDG1619Z1829Z12Z_SYN, encoded by Pren_g05426 or Pren_g06195 or Pren_g10304 or Pren_g11310.
- dgdg1619Z1829Z12Z + 2 H2O => ac1619Z + ac1829Z12Z + dggl + 2 H+ in the chloroplast. MGDG1619Z1829Z12Z, encoded by Pren_g05426 or Pren_g06195 or Pren_g10304 or Pren_g11310.
- ac1619Z [cytosol] <=> ac1619Z [chloroplast]. AC1619Z_TrH, no gene assigned.
- ac1619Z + 2 Reduced ferredoxin + 2 H+ + O2 => ac1626Z9Z + 2 Oxidized ferredoxin + 2 H2O in the chloroplast. DESATAC1626Z9Z[h], encoded by Pren_g03010 or Pren_g06808.
- ac1619Z + 2 Reduced ferredoxin + 2 H+ + O2 => ac1629Z12Z + 2 Oxidized ferredoxin + 2 H2O in the chloroplast. DESATAC1629Z12Z[h], encoded by Pren_g03010 or Pren_g06808.
- ac1629Z12Z + ATP + CoA => acoa1629Z12Z + AMP + Diphosphate in the chloroplast. AC1629Z12Z_OXIDATION, encoded by Pren_g02054 or Pren_g01346.
- 1-hexadecanoyl-sn-glycerol 3-phosphate + acoa1629Z12Z => 12dgr1601629Z12Zg3p + CoA in the chloroplast. 12dgr1601629Z12Zg3p_ACYLTRANSFERASE1, encoded by Pren_g04974 or Pren_g07894.
- 12dgr1601629Z12Zg3p + H2O => 12dgr1601629Z12Z + Phosphate in the chloroplast. 12dgr1601629Z12Z_PHOSPHATIDATEPHOSPHATASE1, encoded by Pren_g08380.
- 12dgr1601629Z12Z + UDP-galactose => 2 H+ + mgdg1601629Z12Z + UDP in the chloroplast. MGDG1601629Z12Z_SYN, encoded by Pren_g00737.
- mgdg1601629Z12Z + UDP-galactose => dgdg1601629Z12Z + UDP in the chloroplast. DGDG1601629Z12Z_SYN, encoded by Pren_g05426 or Pren_g06195 or Pren_g10304 or Pren_g11310.
- dgdg1601629Z12Z + H2O => D-Galactose + mgdg1601629Z12Z in the chloroplast. MGDG1601629Z12ZHLA, encoded by Pren_g00737.
- 1octadecedi(9Z12Z)g3p + acoa1629Z12Z => 12dgr1829Z12Z1629Z12Zg3p + CoA in the chloroplast. 12dgr1829Z12Z1629Z12Zg3p_ACYLTRANSFERASE1, encoded by Pren_g04974 or Pren_g07894.
- 12dgr1829Z12Z1629Z12Zg3p + H2O => 12dgr1829Z12Z1629Z12Z + Phosphate in the chloroplast. 12dgr1829Z12Z1629Z12Z_PHOSPHATIDATEPHOSPHATASE1, encoded by Pren_g08380.
- 12dgr1829Z12Z1629Z12Z + UDP-galactose => 2 H+ + mgdg1829Z12Z1629Z12Z + UDP in the chloroplast. MGDG1829Z12Z1629Z12Z_SYN, encoded by Pren_g00737.
- mgdg1829Z12Z1629Z12Z + UDP-galactose => dgdg1829Z12Z1629Z12Z + UDP in the chloroplast. DGDG1829Z12Z1629Z12Z_SYN, encoded by Pren_g05426 or Pren_g06195 or Pren_g10304 or Pren_g11310.
- dgdg1829Z12Z1629Z12Z + H2O => D-Galactose + mgdg1829Z12Z1629Z12Z in the chloroplast. MGDG1829Z12Z1629Z12ZHLA, encoded by Pren_g00737.
- 1octadecetri(9Z12Z15Z)g3p + acoa1629Z12Z => 12dgr1839Z12Z15Z1629Z12Zg3p + CoA in the chloroplast. 12dgr1839Z12Z15Z1629Z12Zg3p_ACYLTRANSFERASE1, encoded by Pren_g04974 or Pren_g07894.
- 12dgr1839Z12Z15Z1629Z12Zg3p + H2O => 12dgr1839Z12Z15Z1629Z12Z + Phosphate in the chloroplast. 12dgr1839Z12Z15Z1629Z12Z_PHOSPHATIDATEPHOSPHATASE1, encoded by Pren_g08380.
- 12dgr1839Z12Z15Z1629Z12Z + UDP-galactose => 2 H+ + mgdg1839Z12Z15Z1629Z12Z + UDP in the chloroplast. MGDG1839Z12Z15Z1629Z12Z_SYN, encoded by Pren_g00737.
- mgdg1839Z12Z15Z1629Z12Z + UDP-galactose => dgdg1839Z12Z15Z1629Z12Z + UDP in the chloroplast. DGDG1839Z12Z15Z1629Z12Z_SYN, encoded by Pren_g05426 or Pren_g06195 or Pren_g10304 or Pren_g11310.
- dgdg1839Z12Z15Z1629Z12Z + 2 H2O => ac1629Z12Z + dggl + 2 H+ + alpha-Linolenic acid, C18:3, n-3 in the chloroplast. MGDG1839Z12Z15Z1629Z12Z, encoded by Pren_g05426 or Pren_g06195 or Pren_g10304 or Pren_g11310.
- ac1629Z12Z [cytosol] <=> ac1629Z12Z [chloroplast]. AC1629Z12Z_TrH, no gene assigned.
- 2 Reduced ferredoxin + 2 H+ + alpha-Linolenic acid, C18:3, n-3 + O2 => ac1846Z9Z12Z15Z + 2 Oxidized ferredoxin + 2 H2O in the chloroplast. DESATAC1846Z9Z12Z15Z[h], encoded by Pren_g03010 or Pren_g06808.
- ac1846Z9Z12Z15Z + ATP + CoA => acoa1846Z9Z12Z15Z + AMP + Diphosphate in the chloroplast. AC1846Z9Z12Z15Z_OXIDATION, encoded by Pren_g02054 or Pren_g01346.
- acoa1846Z9Z12Z15Z + Glycerol 3-phosphate => 1octadecetetra(6Z9Z12Z15Z)g3p + CoA in the chloroplast. 1OCTADECETETRA(6Z9Z12Z15Z)G3P_ACYLTRANSFERASE1, encoded by Pren_g04974 or Pren_g07894.
- 1octadecetetra(6Z9Z12Z15Z)g3p + acoa1123Z6Z => 12dgr1846Z9Z12Z15Z1123Z6Zg3p + CoA in the chloroplast. 12DGR1846Z9Z12Z15Z1123Z6ZG3P_ACYLTRANSFERASE1, encoded by Pren_g04974 or Pren_g07894.
- 12dgr1846Z9Z12Z15Z1123Z6Zg3p + H2O => 12dgr1846Z9Z12Z15Z1123Z6Z + Phosphate in the chloroplast. 12DGR1846Z9Z12Z15Z1123Z6Z_PHOSPHATIDATEPHOSPHATASE1, encoded by Pren_g08380.
- 12dgr1846Z9Z12Z15Z1123Z6Z + ttccoa => CoA + Triacylglycerol (18:4(6Z,9Z,12Z,15Z)/11:2(3Z6Z)/24:0) in the chloroplast. TG1846Z9Z12Z15Z1123Z6Z240, encoded by Pren_g03772 or Pren_g12060.
- acoa1846Z9Z12Z15Z [chloroplast] <=> acoa1846Z9Z12Z15Z [cytosol]. ACOA1846Z9Z12Z15Z_TrC, no gene assigned.
- acoa1846Z9Z12Z15Z + Glycerol 3-phosphate => 1octadecetetra(6Z9Z12Z15Z)g3p + CoA in the cytosol. 1OCTADECETETRA(6Z9Z12Z15Z)G3P_ACYLTRANSFERASE, encoded by Pren_g00594 or Pren_g01663.
- 1octadecetetra(6Z9Z12Z15Z)g3p + acoa1819Z => 12dgr1846Z9Z12Z15Z1819Zg3p + CoA in the cytosol. 12DGR1846Z9Z12Z15Z1819ZG3P_ACYLTRANSFERASE, encoded by Pren_g00594 or Pren_g01663.
- 12dgr1846Z9Z12Z15Z1819Zg3p + H2O => 12dgr1846Z9Z12Z15Z1819Z + Phosphate in the cytosol. 12DGR1846Z9Z12Z15Z1819ZG3P_PHOSPHATIDATEPHOSPHATASE, encoded by Pren_g08380.
- 12dgr1846Z9Z12Z15Z1819Z + cdpchol => CMP + H+ + pchol1846Z9Z12Z15Z1819Z in the cytosol. PCHOL1846Z9Z12Z15Z1819Z_SYN, encoded by Pren_g00804 or Pren_g01880.
- 2 H2O + pchol1846Z9Z12Z15Z1819Z => ac1819Z + ac1846Z9Z12Z15Z + D-glyceraldehyde 3-phosphate in the cytosol. PCHOL1846Z9Z12Z15Z1819Z_ACYLHYDROLASE, encoded by Pren_g05409 or Pren_g11327.
- ac1819Z [cytosol] <=> ac1819Z [chloroplast]. AC1819Z_TrH, no gene assigned.
- ac1819Z + ATP + CoA => acoa1819Z + AMP + Diphosphate in the chloroplast. AC1819Z_OXIDATION, encoded by Pren_g02054 or Pren_g01346.
- acoa1819Z + Glycerol 3-phosphate => 1octadece(9Z)g3p + CoA in the chloroplast. 1OCTADECE(9Z)G3P_ACYLTRANSFERASE1, encoded by Pren_g04974 or Pren_g07894.
- 1octadece(9Z)g3p + acoa1116Z => 12dgr1819Z1116Zg3p + CoA in the chloroplast. 12DGR1819Z1116ZG3P_ACYLTRANSFERASE1, encoded by Pren_g04974 or Pren_g07894.
- 12dgr1819Z1116Zg3p + H2O => 12dgr1819Z1116Z + Phosphate in the chloroplast. 12DGR1819Z1116Z_PHOSPHATIDATEPHOSPHATASE1, encoded by Pren_g08380.
- 12dgr1819Z1116Z + acoa1819Z => CoA + Triacylglycerol (18:1(9Z)/11:1(6Z)/18:1(9Z)) in the chloroplast. TG1819Z1116Z1819Z, encoded by Pren_g03772 or Pren_g12060.
- 1octadece(9Z)g3p + acoa1123Z6Z => 12dgr1819Z1123Z6Zg3p + CoA in the chloroplast. 12DGR1819Z1123Z6ZG3P_ACYLTRANSFERASE1, encoded by Pren_g04974 or Pren_g07894.
- 12dgr1819Z1123Z6Zg3p + H2O => 12dgr1819Z1123Z6Z + Phosphate in the chloroplast. 12DGR1819Z1123Z6Z_PHOSPHATIDATEPHOSPHATASE1, encoded by Pren_g08380.
- 12dgr1819Z1123Z6Z + acoa1123Z6Z => CoA + Triacylglycerol (18:1(9Z)/11:2(3Z6Z)/11:2(3Z6Z)) in the chloroplast. TG1819Z1123Z6Z1123Z6Z, encoded by Pren_g03772 or Pren_g12060.
- 1octadece(9Z)g3p + linoleic coenzyme A => 12dgr1819Z1829Z12Zg3p + CoA in the chloroplast. 12DGR1819Z1829Z12ZG3P_ACYLTRANSFERASE1, encoded by Pren_g04974 or Pren_g07894.
- 12dgr1819Z1829Z12Zg3p + H2O => 12dgr1819Z1829Z12Z + Phosphate in the chloroplast. 12DGR1819Z1829Z12Z_PHOSPHATIDATEPHOSPHATASE1, encoded by Pren_g08380.
- 12dgr1819Z1829Z12Z + UDP-galactose => H+ + mgdg1819Z1829Z12Z + UDP in the chloroplast. MGDG1819Z1829Z12Z_SYN, encoded by Pren_g00737.
- mgdg1819Z1829Z12Z + UDP-galactose => dgdg1819Z1829Z12Z + UDP in the chloroplast. DGDG1819Z1829Z12Z_SYN, encoded by Pren_g05426 or Pren_g06195 or Pren_g10304 or Pren_g11310.
- dgdg1819Z1829Z12Z + 2 H2O => ac1819Z + ac1829Z12Z + dggl + 2 H+ in the chloroplast. MGDG1819Z1829Z12Z, encoded by Pren_g05426 or Pren_g06195 or Pren_g10304 or Pren_g11310.
- ac1819Z + 2 Reduced ferredoxin + 2 H+ + O2 => ac1826Z9Z + 2 Oxidized ferredoxin + 2 H2O in the chloroplast. DESATAC1826Z9Z[h], encoded by Pren_g05528 or Pren_g11208.
- ac1826Z9Z + ATP + CoA => acoa1826Z9Z + AMP + Diphosphate in the chloroplast. AC1826Z9Z_OXIDATION, encoded by Pren_g02054 or Pren_g01346.
- 1-hexadecanoyl-sn-glycerol 3-phosphate + acoa1826Z9Z => 12dgr1601826Z9Zg3p + CoA in the chloroplast. 12dgr1601826Z9Zg3p_ACYLTRANSFERASE1, encoded by Pren_g04974 or Pren_g07894.
- 12dgr1601826Z9Zg3p + H2O => 12dgr1601826Z9Z + Phosphate in the chloroplast. 12dgr1601826Z9Z_PHOSPHATIDATEPHOSPHATASE1, encoded by Pren_g08380.
- 12dgr1601826Z9Z + UDP-galactose => 2 H+ + mgdg1601826Z9Z + UDP in the chloroplast. MGDG1601826Z9Z_SYN, encoded by Pren_g00737.
- mgdg1601826Z9Z + UDP-galactose => dgdg1601826Z9Z + UDP in the chloroplast. DGDG1601826Z9Z_SYN, encoded by Pren_g05426 or Pren_g06195 or Pren_g10304 or Pren_g11310.
- dgdg1601826Z9Z + 3 H2O => ac1826Z9Z + dggl + 2 H+ + Hexadecanoate (n-C16:0) in the chloroplast. MGDG1601826Z9Z, encoded by Pren_g05426 or Pren_g06195 or Pren_g10304 or Pren_g11310.
- ac1826Z9Z [cytosol] <=> ac1826Z9Z [chloroplast]. AC1826Z9Z_TrH, no gene assigned.
- ac1826Z9Z + 2 Reduced ferredoxin + 2 H+ + O2 => 2 Oxidized ferredoxin + 2 H2O + alpha-Linolenic acid, C18:3, n-3 in the chloroplast. DESATAC1839Z12Z15Z[h], encoded by Pren_g03010 or Pren_g06808.
- ATP + CoA + Hexadecanoate (n-C16:0) => AMP + Palmitoyl-CoA (n-C16:0CoA) + Diphosphate in the chloroplast. FACOAL160h, encoded by Pren_g05058.
- 1-octadecanoyl-sn-glycerol 3-phosphate + Palmitoyl-CoA (n-C16:0CoA) => 12dgr180160g3p + CoA in the chloroplast. 12DGR180160G3P_ACYLTRANSFERASE1, encoded by Pren_g04974 or Pren_g07894.
- 12dgr180160g3p + H2O => 12dgr180160 + Phosphate in the chloroplast. 12DGR180160_PHOSPHATIDATEPHOSPHATASE1, encoded by Pren_g08380.
- 12dgr180160 + Palmitoyl-CoA (n-C16:0CoA) => CoA + Triacylglycerol (18:0/16:0/16:0) in the chloroplast. TG180160160, encoded by Pren_g03772 or Pren_g12060.
- 12dgr180160 + Stearoyl-CoA (n-C18:0CoA) => CoA + Triacylglycerol (18:0/16:0/18:0) in the chloroplast. TG180160180, encoded by Pren_g03772 or Pren_g12060.
- Glycerol 3-phosphate + Palmitoyl-CoA (n-C16:0CoA) => 1-hexadecanoyl-sn-glycerol 3-phosphate + CoA in the chloroplast. 1HDECG3P_ACYLTRANSFERASE1, encoded by Pren_g04974 or Pren_g07894.
- 1-hexadecanoyl-sn-glycerol 3-phosphate + Decanoyl-CoA (n-C10:0CoA) => 12dgr160100g3p + CoA in the chloroplast. 12DGR160100G3P_ACYLTRANSFERASE1, encoded by Pren_g04974 or Pren_g07894.
- 12dgr160100g3p + H2O => 12dgr160100 + Phosphate in the chloroplast. 12DGR160100_PHOSPHATIDATEPHOSPHATASE1, encoded by Pren_g08380.
- 1-hexadecanoyl-sn-glycerol 3-phosphate + acoa1119Z => 12dgr1601119Zg3p + CoA in the chloroplast. 12DGR1601119ZG3P_ACYLTRANSFERASE1, encoded by Pren_g04974 or Pren_g07894.
- 12dgr1601119Zg3p + H2O => 12dgr1601119Z + Phosphate in the chloroplast. 12DGR1601119Z_PHOSPHATIDATEPHOSPHATASE1, encoded by Pren_g08380.
- 12dgr1601119Z + acoa1123Z6Z => CoA + Triacylglycerol (16:0/11:1(9Z)/11:2(3Z,6Z)) in the chloroplast. TG1601119Z1123Z6Z, encoded by Pren_g03772 or Pren_g12060.
- 1-hexadecanoyl-sn-glycerol 3-phosphate + acoa1836Z9Z12Z => 12dgr1601836Z9Z12Zg3p + CoA in the chloroplast. 12DGR1601836Z9Z12ZG3P_ACYLTRANSFERASE1, encoded by Pren_g04974 or Pren_g07894.
- 12dgr1601836Z9Z12Zg3p + H2O => 12dgr1601836Z9Z12Z + Phosphate in the chloroplast. 12DGR1601836Z9Z12Z_PHOSPHATIDATEPHOSPHATASE1, encoded by Pren_g08380.
- 12dgr1601836Z9Z12Z [cytosol] <=> 12dgr1601836Z9Z12Z [chloroplast]. 12DGR1601836Z9Z12Z_TRH, no gene assigned.
- 12dgr1601836Z9Z12Z + acoa1836Z9Z12Z => CoA + Triacylglycerol (16:0/18:3(6Z9Z12Z)/18:3(6Z9Z12Z)) in the chloroplast. TG1601836Z9Z12Z1836Z9Z12Z, encoded by Pren_g03772 or Pren_g12060.
- 1-hexadecanoyl-sn-glycerol 3-phosphate + nonacoa => 12dgr16090g3p + CoA in the chloroplast. 12DGR16090G3P_ACYLTRANSFERASE1, encoded by Pren_g04974 or Pren_g07894.
- 12dgr16090g3p + H2O => 12dgr16090 + Phosphate in the chloroplast. 12DGR16090_PHOSPHATIDATEPHOSPHATASE1, encoded by Pren_g08380.
- 12dgr16090 + acoa1123Z6Z => CoA + Triacylglycerol (16:0/9:0/11:2(3Z6Z)) in the chloroplast. TG160901123Z6Z, encoded by Pren_g03772 or Pren_g12060.
- 1-hexadecanoyl-sn-glycerol 3-phosphate + Palmitoyl-CoA (n-C16:0CoA) => CoA + pa160160 in the chloroplast. AGPAT160160[h], encoded by Pren_g10940 or Pren_g08887.
- CTP + pa160160 => cdp12dgr160160 + Diphosphate in the chloroplast. CDPDAGS160160, encoded by Pren_g08380 or Pren_g07068.
- cdp12dgr160160 + myo-Inositol => CMP + pail160160 in the chloroplast. CDIPT160160h, encoded by Pren_g08380 or Pren_g07068.
- ATP + pail160160 => ADP + H+ + pail3p160160 in the chloroplast. PAIL3P160160_KINASE, encoded by Pren_g06000 or Pren_g02202.
- H2O + pail3p160160 => pail160160 + Phosphate in the chloroplast. PAIL160160, encoded by Pren_g07345 or Pren_g08889 or Pren_g08050.
- ATP + pail160160 => ADP + H+ + pail4p160160 in the chloroplast. PAIL4P160160, encoded by Pren_g05312 and Pren_g05623 and Pren_g04727.
- ATP + pail4p160160 => ADP + H+ + pail34p160160 in the chloroplast. PAIL34P160160, encoded by Pren_g05312 and Pren_g05623 and Pren_g04727.
- H2O + pail34p160160 => pail4p160160 + Phosphate in the chloroplast. PAIL34P160160_PHOSPHATASE, encoded by Pren_g06108 or Pren_g10217.
- ATP + pail4p160160 => ADP + H+ + pail45p160160 in the chloroplast. PAIL45P160160_KINASE, encoded by Pren_g03383 or Pren_g06439.
- H2O + pail45p160160 => 12dgr160160 + 1D-myo-Inositol 1,4,5-trisphosphate in the chloroplast. 12DGR160160_PI, encoded by Pren_g10621.
- 12dgr160160 [cytosol] <=> 12dgr160160 [chloroplast]. 12DGR160160_TRH, no gene assigned.
- 12dgr160160 + UDP-galactose => H+ + mgdg160160 + UDP in the chloroplast. MGDG160160_SYN, encoded by Pren_g00737.
- mgdg160160 + UDP-galactose => dgdg160160 + UDP in the chloroplast. DGDG160160_SYN, encoded by Pren_g05426 or Pren_g06195 or Pren_g10304 or Pren_g11310.
- dgdg160160 + 2 H2O => dggl + 2 H+ + 2 Hexadecanoate (n-C16:0) in the chloroplast. MGDG160160, encoded by Pren_g05426 or Pren_g06195 or Pren_g10304 or Pren_g11310.
- dgdg160160 + H2O => D-Galactose + mgdg160160 in the chloroplast. MGDG160160HLA, encoded by Pren_g00737.
- 12dgr160160 + Palmitoyl-CoA (n-C16:0CoA) => CoA + Triacylglycerol (16:0/16:0/16:0) in the chloroplast. TG160160160, encoded by Pren_g03772 or Pren_g12060.
- 12dgr160160 + linoleic coenzyme A => CoA + Triacylglycerol (16:0/16:0/18:2(9Z,12Z)) in the chloroplast. TG1601601829Z12Z, encoded by Pren_g03772 or Pren_g12060.
- 12dgr160160 + acoa1836Z9Z12Z => CoA + Triacylglycerol (16:0/16:0/18:3(6Z,9Z,12Z)) in the chloroplast. TG1601601836Z9Z12Z, encoded by Pren_g03772 or Pren_g12060.
- 12dgr160160 + acoa2256Z9Z12Z15Z18Z => CoA + Triacylglycerol (16:0/16:0/22:5(6Z,9Z,12Z,15Z,18Z)) in the chloroplast. TG1601602256Z9Z12Z15Z18Z, encoded by Pren_g03772 or Pren_g12060.
- ATP + pail45p160160 => ADP + H+ + pail345p160160 in the chloroplast. PAIL345P160160, encoded by Pren_g03383 or Pren_g06439.
- H2O + pail345p160160 => pail45p160160 + Phosphate in the chloroplast. PAIL345P160160_PTEN, encoded by Pren_g06108 or Pren_g10217.
- H2O + pail45p160160 => pail5p160160 + Phosphate in the chloroplast. PAIL5P160160, encoded by Pren_g06108 or Pren_g10217.
- ATP + pail5p160160 => ADP + H+ + pail45p160160 in the chloroplast. PAIL45P160160, encoded by Pren_g05312 and Pren_g05623 and Pren_g04727.
- ATP + pail3p160160 => ADP + H+ + pail35p160160 in the chloroplast. PAIL35P160160, encoded by Pren_g02946 or Pren_g00418.
- H2O + pail35p160160 => pail3p160160 + Phosphate in the chloroplast. PAIL3P160160, encoded by Pren_g06108 or Pren_g10217.
- H2O + pail35p160160 => pail5p160160 + Phosphate in the chloroplast. PAIL5P160160_PHOSPHATASE, encoded by Pren_g06108 or Pren_g10217.
- cdp12dgr160160 + Glycerol 3-phosphate => CMP + pgp160160 in the chloroplast. PGPS160160H, encoded by Pren_g08380 or Pren_g07068.
- H2O + pgp160160 => 2 H+ + pg160160 + Phosphate in the chloroplast. PGPP160160H, encoded by Pren_g01867 and Pren_g00791.
- 1-hexadecanoyl-sn-glycerol 3-phosphate + acoa1619Z => CoA + pa1601619Z in the chloroplast. AGPAT1601619Z[h], encoded by Pren_g10940 or Pren_g08887.
- CTP + pa1601619Z => cdp12dgr1601619Z + Diphosphate in the chloroplast. CDPDAGS1601619Z, encoded by Pren_g08380 or Pren_g07068.
- cdp12dgr1601619Z + pg1601619Z => clpn1601619Z1601619Z + CMP in the chloroplast. CLPN1601619Z1601619Z_SYN, encoded by Pren_g00209.
- clpn1601619Z1601619Z + H2O => pa1601619Z + pg1601619Z in the chloroplast. CLPN1601619Z1601619ZHYDROLASE, encoded by Pren_g05329 or Pren_g11409.
- cdp12dgr1601619Z + Glycerol 3-phosphate => CMP + pgp1601619Z in the chloroplast. PGPS1601619ZH, encoded by Pren_g08380 or Pren_g07068.
- H2O + pgp1601619Z => 2 H+ + pg1601619Z + Phosphate in the chloroplast. PGPP1601619ZH, encoded by Pren_g01867 and Pren_g00791.
- 1-hexadecanoyl-sn-glycerol 3-phosphate + acoa1819Z => CoA + 1-hexadecanoyl,2-(9Z)-octadecenoyl-sn-glycerol 3-phosphate in the chloroplast. AGPAT1601819Z[h], encoded by Pren_g10940 or Pren_g08887.
- CTP + 1-hexadecanoyl,2-(9Z)-octadecenoyl-sn-glycerol 3-phosphate => cdp12dgr1601819Z + Diphosphate in the chloroplast. CDPDAGS1601819Z, encoded by Pren_g08380 or Pren_g07068.
- cdp12dgr1601819Z + myo-Inositol => CMP + pail1601819Z in the chloroplast. CDIPT1601819Zh, encoded by Pren_g08380 or Pren_g07068.
- ATP + pail1601819Z => ADP + H+ + pail3p1601819Z in the chloroplast. PAIL3P1601819Z_KINASE, encoded by Pren_g06000 or Pren_g02202.
- H2O + pail3p1601819Z => pail1601819Z + Phosphate in the chloroplast. PAIL1601819Z, encoded by Pren_g07345 or Pren_g08889 or Pren_g08050.
- ATP + pail1601819Z => ADP + H+ + pail4p1601819Z in the chloroplast. PAIL4P1601819Z, encoded by Pren_g05312 and Pren_g05623 and Pren_g04727.
- ATP + pail4p1601819Z => ADP + H+ + pail34p1601819Z in the chloroplast. PAIL34P1601819Z, encoded by Pren_g05312 and Pren_g05623 and Pren_g04727.
- H2O + pail34p1601819Z => pail4p1601819Z + Phosphate in the chloroplast. PAIL34P1601819Z_PHOSPHATASE, encoded by Pren_g06108 or Pren_g10217.
- ATP + pail4p1601819Z => ADP + H+ + pail45p1601819Z in the chloroplast. PAIL45P1601819Z_KINASE, encoded by Pren_g03383 or Pren_g06439.
- H2O + pail45p1601819Z => 1,2-Diacyl-sn-glycerol (1-hexadecanoyl,2-(9Z)-octadecenoyl, 16:0/18:1(9Z)) + 1D-myo-Inositol 1,4,5-trisphosphate in the chloroplast. 12DGR1601819Z_PI, encoded by Pren_g10621.
- 1,2-Diacyl-sn-glycerol (1-hexadecanoyl,2-(9Z)-octadecenoyl, 16:0/18:1(9Z)) + cdpea => CMP + pe1601819Z in the chloroplast. ETHAPT1601819Zh, encoded by Pren_g06295.
- 1,2-Diacyl-sn-glycerol (1-hexadecanoyl,2-(9Z)-octadecenoyl, 16:0/18:1(9Z)) + UDP-galactose => H+ + mgdg1601819Z + UDP in the chloroplast. MGDG1601819Z_SYN, encoded by Pren_g00737.
- mgdg1601819Z + UDP-galactose => dgdg1601819Z + UDP in the chloroplast. DGDG1601819Z_SYN, encoded by Pren_g05426 or Pren_g06195 or Pren_g10304 or Pren_g11310.
- dgdg1601819Z + 3 H2O => ac1819Z + dggl + 2 H+ + Hexadecanoate (n-C16:0) in the chloroplast. MGDG1601819Z, encoded by Pren_g05426 or Pren_g06195 or Pren_g10304 or Pren_g11310.
- ac1819Z + 2 Reduced ferredoxin + 2 H+ + O2 => ac1829Z12Z + 2 Oxidized ferredoxin + 2 H2O in the chloroplast. DESATAC1829Z12Z[h], encoded by Pren_g03010 or Pren_g06808.
- dgdg1601819Z + H2O => D-Galactose + mgdg1601819Z in the chloroplast. MGDG1601819ZHLA, encoded by Pren_g00737.
- ATP + pail45p1601819Z => ADP + H+ + pail345p1601819Z in the chloroplast. PAIL345P1601819Z, encoded by Pren_g03383 or Pren_g06439.
- H2O + pail345p1601819Z => pail45p1601819Z + Phosphate in the chloroplast. PAIL345P1601819Z_PTEN, encoded by Pren_g06108 or Pren_g10217.
- H2O + pail45p1601819Z => pail5p1601819Z + Phosphate in the chloroplast. PAIL5P1601819Z, encoded by Pren_g06108 or Pren_g10217.
- ATP + pail5p1601819Z => ADP + H+ + pail45p1601819Z in the chloroplast. PAIL45P1601819Z, encoded by Pren_g05312 and Pren_g05623 and Pren_g04727.
- ATP + pail3p1601819Z => ADP + H+ + pail35p1601819Z in the chloroplast. PAIL35P1601819Z, encoded by Pren_g02946 or Pren_g00418.
- H2O + pail35p1601819Z => pail3p1601819Z + Phosphate in the chloroplast. PAIL3P1601819Z, encoded by Pren_g06108 or Pren_g10217.
- H2O + pail35p1601819Z => pail5p1601819Z + Phosphate in the chloroplast. PAIL5P1601819Z_PHOSPHATASE, encoded by Pren_g06108 or Pren_g10217.
- cdp12dgr1601819Z + pg1601819Z => clpn1601819Z1601819Z + CMP in the chloroplast. CLPN1601819Z1601819Z_SYN, encoded by Pren_g00209.
- clpn1601819Z1601819Z + H2O => 1-hexadecanoyl,2-(9Z)-octadecenoyl-sn-glycerol 3-phosphate + pg1601819Z in the chloroplast. CLPN1601819Z1601819ZHYDROLASE, encoded by Pren_g05329 or Pren_g11409.
- cdp12dgr1601819Z + Glycerol 3-phosphate => CMP + pgp1601819Z in the chloroplast. PGPS1601819ZH, encoded by Pren_g08380 or Pren_g07068.
- H2O + pgp1601819Z => 2 H+ + pg1601819Z + Phosphate in the chloroplast. PGPP1601819ZH, encoded by Pren_g01867 and Pren_g00791.
- 1-hexadecanoyl-sn-glycerol 3-phosphate + acoa1823Z6Z => CoA + pa1601823Z6Z in the chloroplast. AGPAT1601823Z6Z[h], encoded by Pren_g10940 or Pren_g08887.
- CTP + pa1601823Z6Z => cdp12dgr1601823Z6Z + Diphosphate in the chloroplast. CDPDAGS1601823Z6Z, encoded by Pren_g08380 or Pren_g07068.
- cdp12dgr1601823Z6Z + myo-Inositol => CMP + pail1601823Z6Z in the chloroplast. CDIPT1601823Z6Zh, encoded by Pren_g08380 or Pren_g07068.
- ATP + pail1601823Z6Z => ADP + H+ + pail3p1601823Z6Z in the chloroplast. PAIL3P1601823Z6Z_KINASE, encoded by Pren_g06000 or Pren_g02202.
- H2O + pail3p1601823Z6Z => pail1601823Z6Z + Phosphate in the chloroplast. PAIL1601823Z6Z, encoded by Pren_g07345 or Pren_g08889 or Pren_g08050.
- ATP + pail1601823Z6Z => ADP + H+ + pail4p1601823Z6Z in the chloroplast. PAIL4P1601823Z6Z, encoded by Pren_g05312 and Pren_g05623 and Pren_g04727.
- ATP + pail4p1601823Z6Z => ADP + H+ + pail34p1601823Z6Z in the chloroplast. PAIL34P1601823Z6Z, encoded by Pren_g05312 and Pren_g05623 and Pren_g04727.
- H2O + pail34p1601823Z6Z => pail4p1601823Z6Z + Phosphate in the chloroplast. PAIL34P1601823Z6Z_PHOSPHATASE, encoded by Pren_g06108 or Pren_g10217.
- ATP + pail4p1601823Z6Z => ADP + H+ + pail45p1601823Z6Z in the chloroplast. PAIL45P1601823Z6Z_KINASE, encoded by Pren_g03383 or Pren_g06439.
- H2O + pail45p1601823Z6Z => 12dgr1601823Z6Z + 1D-myo-Inositol 1,4,5-trisphosphate in the chloroplast. 12DGR1601823Z6Z_PI, encoded by Pren_g10621.
- ATP + pail45p1601823Z6Z => ADP + H+ + pail345p1601823Z6Z in the chloroplast. PAIL345P1601823Z6Z, encoded by Pren_g03383 or Pren_g06439.
- H2O + pail345p1601823Z6Z => pail45p1601823Z6Z + Phosphate in the chloroplast. PAIL345P1601823Z6Z_PTEN, encoded by Pren_g06108 or Pren_g10217.
- H2O + pail45p1601823Z6Z => pail5p1601823Z6Z + Phosphate in the chloroplast. PAIL5P1601823Z6Z, encoded by Pren_g06108 or Pren_g10217.
- ATP + pail5p1601823Z6Z => ADP + H+ + pail45p1601823Z6Z in the chloroplast. PAIL45P1601823Z6Z, encoded by Pren_g05312 and Pren_g05623 and Pren_g04727.
- ATP + pail3p1601823Z6Z => ADP + H+ + pail35p1601823Z6Z in the chloroplast. PAIL35P1601823Z6Z, encoded by Pren_g02946 or Pren_g00418.
- H2O + pail35p1601823Z6Z => pail3p1601823Z6Z + Phosphate in the chloroplast. PAIL3P1601823Z6Z, encoded by Pren_g06108 or Pren_g10217.
- H2O + pail35p1601823Z6Z => pail5p1601823Z6Z + Phosphate in the chloroplast. PAIL5P1601823Z6Z_PHOSPHATASE, encoded by Pren_g06108 or Pren_g10217.
- 1-hexadecanoyl-sn-glycerol 3-phosphate + acoa1826Z9Z => CoA + pa1601826Z9Z in the chloroplast. AGPAT1601826Z9Z[h], encoded by Pren_g10940 or Pren_g08887.
- CTP + pa1601826Z9Z => cdp12dgr1601826Z9Z + Diphosphate in the chloroplast. CDPDAGS1601826Z9Z, encoded by Pren_g08380 or Pren_g07068.
- cdp12dgr1601826Z9Z + myo-Inositol => CMP + pail1601826Z9Z in the chloroplast. CDIPT1601826Z9Zh, encoded by Pren_g08380 or Pren_g07068.
- ATP + pail1601826Z9Z => ADP + H+ + pail3p1601826Z9Z in the chloroplast. PAIL3P1601826Z9Z_KINASE, encoded by Pren_g06000 or Pren_g02202.
- H2O + pail3p1601826Z9Z => pail1601826Z9Z + Phosphate in the chloroplast. PAIL1601826Z9Z, encoded by Pren_g07345 or Pren_g08889 or Pren_g08050.
- ATP + pail1601826Z9Z => ADP + H+ + pail4p1601826Z9Z in the chloroplast. PAIL4P1601826Z9Z, encoded by Pren_g05312 and Pren_g05623 and Pren_g04727.
- ATP + pail4p1601826Z9Z => ADP + H+ + pail34p1601826Z9Z in the chloroplast. PAIL34P1601826Z9Z, encoded by Pren_g05312 and Pren_g05623 and Pren_g04727.
- H2O + pail34p1601826Z9Z => pail4p1601826Z9Z + Phosphate in the chloroplast. PAIL34P1601826Z9Z_PHOSPHATASE, encoded by Pren_g06108 or Pren_g10217.
- ATP + pail4p1601826Z9Z => ADP + H+ + pail45p1601826Z9Z in the chloroplast. PAIL45P1601826Z9Z_KINASE, encoded by Pren_g03383 or Pren_g06439.
- H2O + pail45p1601826Z9Z => 12dgr1601826Z9Z + 1D-myo-Inositol 1,4,5-trisphosphate in the chloroplast. 12DGR1601826Z9Z_PI, encoded by Pren_g10621.
- ATP + pail45p1601826Z9Z => ADP + H+ + pail345p1601826Z9Z in the chloroplast. PAIL345P1601826Z9Z, encoded by Pren_g03383 or Pren_g06439.
- H2O + pail345p1601826Z9Z => pail45p1601826Z9Z + Phosphate in the chloroplast. PAIL345P1601826Z9Z_PTEN, encoded by Pren_g06108 or Pren_g10217.
- H2O + pail45p1601826Z9Z => pail5p1601826Z9Z + Phosphate in the chloroplast. PAIL5P1601826Z9Z, encoded by Pren_g06108 or Pren_g10217.
- ATP + pail5p1601826Z9Z => ADP + H+ + pail45p1601826Z9Z in the chloroplast. PAIL45P1601826Z9Z, encoded by Pren_g05312 and Pren_g05623 and Pren_g04727.
- ATP + pail3p1601826Z9Z => ADP + H+ + pail35p1601826Z9Z in the chloroplast. PAIL35P1601826Z9Z, encoded by Pren_g02946 or Pren_g00418.
- H2O + pail35p1601826Z9Z => pail3p1601826Z9Z + Phosphate in the chloroplast. PAIL3P1601826Z9Z, encoded by Pren_g06108 or Pren_g10217.
- H2O + pail35p1601826Z9Z => pail5p1601826Z9Z + Phosphate in the chloroplast. PAIL5P1601826Z9Z_PHOSPHATASE, encoded by Pren_g06108 or Pren_g10217.
- 1-hexadecanoyl-sn-glycerol 3-phosphate + linoleic coenzyme A => CoA + pa1601829Z12Z in the chloroplast. AGPAT1601829Z12Z[h], encoded by Pren_g10940 or Pren_g08887.
- CTP + pa1601829Z12Z => cdp12dgr1601829Z12Z + Diphosphate in the chloroplast. CDPDAGS1601829Z12Z, encoded by Pren_g08380 or Pren_g07068.
- cdp12dgr1601829Z12Z + myo-Inositol => CMP + pail1601829Z12Z in the chloroplast. CDIPT1601829Z12Zh, encoded by Pren_g08380 or Pren_g07068.
- ATP + pail1601829Z12Z => ADP + H+ + pail3p1601829Z12Z in the chloroplast. PAIL3P1601829Z12Z_KINASE, encoded by Pren_g06000 or Pren_g02202.
- H2O + pail3p1601829Z12Z => pail1601829Z12Z + Phosphate in the chloroplast. PAIL1601829Z12Z, encoded by Pren_g07345 or Pren_g08889 or Pren_g08050.
- ATP + pail1601829Z12Z => ADP + H+ + pail4p1601829Z12Z in the chloroplast. PAIL4P1601829Z12Z, encoded by Pren_g05312 and Pren_g05623 and Pren_g04727.
- ATP + pail4p1601829Z12Z => ADP + H+ + pail34p1601829Z12Z in the chloroplast. PAIL34P1601829Z12Z, encoded by Pren_g05312 and Pren_g05623 and Pren_g04727.
- H2O + pail34p1601829Z12Z => pail4p1601829Z12Z + Phosphate in the chloroplast. PAIL34P1601829Z12Z_PHOSPHATASE, encoded by Pren_g06108 or Pren_g10217.
- ATP + pail4p1601829Z12Z => ADP + H+ + pail45p1601829Z12Z in the chloroplast. PAIL45P1601829Z12Z_KINASE, encoded by Pren_g03383 or Pren_g06439.
- H2O + pail45p1601829Z12Z => 12dgr1601829Z12Z + 1D-myo-Inositol 1,4,5-trisphosphate in the chloroplast. 12DGR1601829Z12Z_PI, encoded by Pren_g10621.
- ATP + pail45p1601829Z12Z => ADP + H+ + pail345p1601829Z12Z in the chloroplast. PAIL345P1601829Z12Z, encoded by Pren_g03383 or Pren_g06439.
- H2O + pail345p1601829Z12Z => pail45p1601829Z12Z + Phosphate in the chloroplast. PAIL345P1601829Z12Z_PTEN, encoded by Pren_g06108 or Pren_g10217.
- H2O + pail45p1601829Z12Z => pail5p1601829Z12Z + Phosphate in the chloroplast. PAIL5P1601829Z12Z, encoded by Pren_g06108 or Pren_g10217.
- ATP + pail5p1601829Z12Z => ADP + H+ + pail45p1601829Z12Z in the chloroplast. PAIL45P1601829Z12Z, encoded by Pren_g05312 and Pren_g05623 and Pren_g04727.
- ATP + pail3p1601829Z12Z => ADP + H+ + pail35p1601829Z12Z in the chloroplast. PAIL35P1601829Z12Z, encoded by Pren_g02946 or Pren_g00418.
- H2O + pail35p1601829Z12Z => pail3p1601829Z12Z + Phosphate in the chloroplast. PAIL3P1601829Z12Z, encoded by Pren_g06108 or Pren_g10217.
- H2O + pail35p1601829Z12Z => pail5p1601829Z12Z + Phosphate in the chloroplast. PAIL5P1601829Z12Z_PHOSPHATASE, encoded by Pren_g06108 or Pren_g10217.
- cdp12dgr1601829Z12Z + pg1601829Z12Z => clpn1601829Z12Z1601829Z12Z + CMP in the chloroplast. CLPN1601829Z12Z1601829Z12Z_SYN, encoded by Pren_g00209.
- clpn1601829Z12Z1601829Z12Z + H2O => pa1601829Z12Z + pg1601829Z12Z in the chloroplast. CLPN1601829Z12Z1601829Z12ZHYDROLASE, encoded by Pren_g05329 or Pren_g11409.
- cdp12dgr1601829Z12Z + Glycerol 3-phosphate => CMP + pgp1601829Z12Z in the chloroplast. PGPS1601829Z12ZH, encoded by Pren_g08380 or Pren_g07068.
- H2O + pgp1601829Z12Z => 2 H+ + pg1601829Z12Z + Phosphate in the chloroplast. PGPP1601829Z12ZH, encoded by Pren_g01867 and Pren_g00791.
- 1-hexadecanoyl-sn-glycerol 3-phosphate + acoa1836Z9Z12Z => CoA + pa1601836Z9Z12Z in the chloroplast. AGPAT1601836Z9Z12Z[h], encoded by Pren_g10940 or Pren_g08887.
- CTP + pa1601836Z9Z12Z => cdp12dgr1601836Z9Z12Z + Diphosphate in the chloroplast. CDPDAGS1601836Z9Z12Z, encoded by Pren_g08380 or Pren_g07068.
- cdp12dgr1601836Z9Z12Z + myo-Inositol => CMP + pail1601836Z9Z12Z in the chloroplast. CDIPT1601836Z9Z12Zh, encoded by Pren_g08380 or Pren_g07068.
- ATP + pail1601836Z9Z12Z => ADP + H+ + pail3p1601836Z9Z12Z in the chloroplast. PAIL3P1601836Z9Z12Z_KINASE, encoded by Pren_g06000 or Pren_g02202.
- H2O + pail3p1601836Z9Z12Z => pail1601836Z9Z12Z + Phosphate in the chloroplast. PAIL1601836Z9Z12Z, encoded by Pren_g07345 or Pren_g08889 or Pren_g08050.
- ATP + pail1601836Z9Z12Z => ADP + H+ + pail4p1601836Z9Z12Z in the chloroplast. PAIL4P1601836Z9Z12Z, encoded by Pren_g05312 and Pren_g05623 and Pren_g04727.
- ATP + pail4p1601836Z9Z12Z => ADP + H+ + pail34p1601836Z9Z12Z in the chloroplast. PAIL34P1601836Z9Z12Z, encoded by Pren_g05312 and Pren_g05623 and Pren_g04727.
- H2O + pail34p1601836Z9Z12Z => pail4p1601836Z9Z12Z + Phosphate in the chloroplast. PAIL34P1601836Z9Z12Z_PHOSPHATASE, encoded by Pren_g06108 or Pren_g10217.
- ATP + pail4p1601836Z9Z12Z => ADP + H+ + pail45p1601836Z9Z12Z in the chloroplast. PAIL45P1601836Z9Z12Z_KINASE, encoded by Pren_g03383 or Pren_g06439.
- H2O + pail45p1601836Z9Z12Z => 12dgr1601836Z9Z12Z + 1D-myo-Inositol 1,4,5-trisphosphate in the chloroplast. 12DGR1601836Z9Z12Z_PI, encoded by Pren_g10621.
- ATP + pail45p1601836Z9Z12Z => ADP + H+ + pail345p1601836Z9Z12Z in the chloroplast. PAIL345P1601836Z9Z12Z, encoded by Pren_g03383 or Pren_g06439.
- H2O + pail345p1601836Z9Z12Z => pail45p1601836Z9Z12Z + Phosphate in the chloroplast. PAIL345P1601836Z9Z12Z_PTEN, encoded by Pren_g06108 or Pren_g10217.
- H2O + pail45p1601836Z9Z12Z => pail5p1601836Z9Z12Z + Phosphate in the chloroplast. PAIL5P1601836Z9Z12Z, encoded by Pren_g06108 or Pren_g10217.
- ATP + pail5p1601836Z9Z12Z => ADP + H+ + pail45p1601836Z9Z12Z in the chloroplast. PAIL45P1601836Z9Z12Z, encoded by Pren_g05312 and Pren_g05623 and Pren_g04727.
- ATP + pail3p1601836Z9Z12Z => ADP + H+ + pail35p1601836Z9Z12Z in the chloroplast. PAIL35P1601836Z9Z12Z, encoded by Pren_g02946 or Pren_g00418.
- H2O + pail35p1601836Z9Z12Z => pail3p1601836Z9Z12Z + Phosphate in the chloroplast. PAIL3P1601836Z9Z12Z, encoded by Pren_g06108 or Pren_g10217.
- H2O + pail35p1601836Z9Z12Z => pail5p1601836Z9Z12Z + Phosphate in the chloroplast. PAIL5P1601836Z9Z12Z_PHOSPHATASE, encoded by Pren_g06108 or Pren_g10217.
- 1-hexadecanoyl-sn-glycerol 3-phosphate + alpha-Linolenoyl-CoA => CoA + pa1601839Z12Z15Z in the chloroplast. AGPAT1601839Z12Z15Z[h], encoded by Pren_g10940 or Pren_g08887.
- CTP + pa1601839Z12Z15Z => cdp12dgr1601839Z12Z15Z + Diphosphate in the chloroplast. CDPDAGS1601839Z12Z15Z, encoded by Pren_g08380 or Pren_g07068.
- cdp12dgr1601839Z12Z15Z + myo-Inositol => CMP + pail1601839Z12Z15Z in the chloroplast. CDIPT1601839Z12Z15Zh, encoded by Pren_g08380 or Pren_g07068.
- ATP + pail1601839Z12Z15Z => ADP + H+ + pail3p1601839Z12Z15Z in the chloroplast. PAIL3P1601839Z12Z15Z_KINASE, encoded by Pren_g06000 or Pren_g02202.
- H2O + pail3p1601839Z12Z15Z => pail1601839Z12Z15Z + Phosphate in the chloroplast. PAIL1601839Z12Z15Z, encoded by Pren_g07345 or Pren_g08889 or Pren_g08050.
- ATP + pail1601839Z12Z15Z => ADP + H+ + pail4p1601839Z12Z15Z in the chloroplast. PAIL4P1601839Z12Z15Z, encoded by Pren_g05312 and Pren_g05623 and Pren_g04727.
- ATP + pail4p1601839Z12Z15Z => ADP + H+ + pail34p1601839Z12Z15Z in the chloroplast. PAIL34P1601839Z12Z15Z, encoded by Pren_g05312 and Pren_g05623 and Pren_g04727.
- H2O + pail34p1601839Z12Z15Z => pail4p1601839Z12Z15Z + Phosphate in the chloroplast. PAIL34P1601839Z12Z15Z_PHOSPHATASE, encoded by Pren_g06108 or Pren_g10217.
- ATP + pail4p1601839Z12Z15Z => ADP + H+ + pail45p1601839Z12Z15Z in the chloroplast. PAIL45P1601839Z12Z15Z_KINASE, encoded by Pren_g03383 or Pren_g06439.
- H2O + pail45p1601839Z12Z15Z => 12dgr1601839Z12Z15Z + 1D-myo-Inositol 1,4,5-trisphosphate in the chloroplast. 12DGR1601839Z12Z15Z_PI, encoded by Pren_g10621.
- ATP + pail45p1601839Z12Z15Z => ADP + H+ + pail345p1601839Z12Z15Z in the chloroplast. PAIL345P1601839Z12Z15Z, encoded by Pren_g03383 or Pren_g06439.
- H2O + pail345p1601839Z12Z15Z => pail45p1601839Z12Z15Z + Phosphate in the chloroplast. PAIL345P1601839Z12Z15Z_PTEN, encoded by Pren_g06108 or Pren_g10217.
- H2O + pail45p1601839Z12Z15Z => pail5p1601839Z12Z15Z + Phosphate in the chloroplast. PAIL5P1601839Z12Z15Z, encoded by Pren_g06108 or Pren_g10217.
- ATP + pail5p1601839Z12Z15Z => ADP + H+ + pail45p1601839Z12Z15Z in the chloroplast. PAIL45P1601839Z12Z15Z, encoded by Pren_g05312 and Pren_g05623 and Pren_g04727.
- ATP + pail3p1601839Z12Z15Z => ADP + H+ + pail35p1601839Z12Z15Z in the chloroplast. PAIL35P1601839Z12Z15Z, encoded by Pren_g02946 or Pren_g00418.
- H2O + pail35p1601839Z12Z15Z => pail3p1601839Z12Z15Z + Phosphate in the chloroplast. PAIL3P1601839Z12Z15Z, encoded by Pren_g06108 or Pren_g10217.
- H2O + pail35p1601839Z12Z15Z => pail5p1601839Z12Z15Z + Phosphate in the chloroplast. PAIL5P1601839Z12Z15Z_PHOSPHATASE, encoded by Pren_g06108 or Pren_g10217.
- 1-hexadecanoyl-sn-glycerol 3-phosphate + acoa1819Z => 12dgr1601819Zg3p + CoA in the chloroplast. 12DGR1601819ZG3P_ACYLTRANSFERASE1, encoded by Pren_g04974 or Pren_g07894.
- 12dgr1601819Zg3p + H2O => 1,2-Diacyl-sn-glycerol (1-hexadecanoyl,2-(9Z)-octadecenoyl, 16:0/18:1(9Z)) + Phosphate in the chloroplast. 12dgr1601819Z_PHOSPHATIDATEPHOSPHATASE1, encoded by Pren_g08380.
- 1-octadecanoyl-sn-glycerol 3-phosphate + Palmitoyl-CoA (n-C16:0CoA) => CoA + pa180160 in the chloroplast. AGPAT180160[h], encoded by Pren_g10940 or Pren_g08887.
- H2O + pa180160 => 12dgr180160 + Phosphate in the chloroplast. 12DGR180160, encoded by Pren_g06374.
- CTP + pa180160 => cdp12dgr180160 + Diphosphate in the chloroplast. CDPDAGS180160, encoded by Pren_g08380 or Pren_g07068.
- cdp12dgr180160 + pg180160 => clpn180160180160 + CMP in the chloroplast. CLPN180160180160_SYN, encoded by Pren_g00209.
- clpn180160180160 + H2O => pa180160 + pg180160 in the chloroplast. CLPN180160180160HYDROLASE, encoded by Pren_g05329 or Pren_g11409.
- cdp12dgr180160 + Glycerol 3-phosphate => CMP + pgp180160 in the chloroplast. PGPS180160H, encoded by Pren_g08380 or Pren_g07068.
- H2O + pgp180160 => 2 H+ + pg180160 + Phosphate in the chloroplast. PGPP180160H, encoded by Pren_g01867 and Pren_g00791.
- NADH + O2 + Palmitoyl-CoA (n-C16:0CoA) => acoa16112Z + 2 H2O + NAD+ in the chloroplast. DESAT16112Z, encoded by Pren_g04655 or Pren_g11096 or Pren_g07576.
- NADH + O2 + Palmitoyl-CoA (n-C16:0CoA) => acoa16115Z + 2 H2O + NAD+ in the chloroplast. DESAT16115Z, encoded by Pren_g04655 or Pren_g11096 or Pren_g07576.
- NADH + O2 + Palmitoyl-CoA (n-C16:0CoA) => acoa1616Z + 2 H2O + NAD+ in the chloroplast. DESAT1616Z, encoded by Pren_g04655 or Pren_g11096 or Pren_g07576.
- acoa1616Z + NADH + O2 => acoa1629Z12Z + 2 H2O + NAD+ in the chloroplast. DESAT1629Z12Z, encoded by Pren_g04655 or Pren_g11096 or Pren_g07576.